Folate biosynthesis in Hyphomonas polymorpha PS728
Subsystem of 1280954.3 (emmamglass/ProbioticsAndWomensHealth), a genome-scale metabolic model of Hyphomonas polymorpha PS728. It holds 15 reactions and 21 genes.
The model file names no subsystems; reactions are grouped by the subsystem or pathway that their identifiers have in BiGG, VMH, KEGG or MetaCyc, so a group may be only a fragment of its pathway.
The model names genes by KEGG entries, such as hne:HNE_2368. These are probably homologs, not this organism's own genes.

1. Aminodeoxychorismate Synthase, EC 2.6.1.85
   Chorismate + L-Glutamine <=> ADC + L-Glutamate  (cytosol)
   Genes: hne:HNE_2368 or hne:HNE_2369 or rha:RHA1_ro06665

2. 7,8-dihydrofolate synthetase, EC 6.3.2.12, 6.3.2.17
   Dihydropteroate + ATP + L-Glutamate => ADP + Phosphate + H+ + Dihydrofolate  (cytosol)
   Genes: hne:HNE_3472

3. Molybdenum Cofactor Biosynthesis Protein 1, EC 4.1.99.18
   H2O + GTP => 8-amino-2,12,12-trihydroxy-4,4a,5a,6,9,10,11,11a,12,12a-decahydro-[1,3,2]dioxaphosphinino[4',5':5,6]pyrano[3,2-g]pteridine 2-oxide + PPi + H+  (cytosol)
   Genes: hne:HNE_1069 or actw:F7P10_00905

4. Gtp 8,9-Hydrolase, EC 3.5.4.16
   H2O + GTP => Formamidopyrimidine nucleoside triphosphate + H+  (cytosol)
   Genes: hne:HNE_3203 or upi:EJG51_010020

5. Formamidopyrimidine Nucleoside Triphosphate Amidohydrolase, EC 3.5.4.16
   H2O + Formamidopyrimidine nucleoside triphosphate <=> 2,5-Diaminopyrimidine nucleoside triphosphate + Formate + H+  (cytosol)
   Genes: hne:HNE_3203 or upi:EJG51_010020

6. 2,5-Diaminopyrimidine Nucleoside Triphosphate Mutase, EC 3.5.4.16
   2,5-Diaminopyrimidine nucleoside triphosphate <=> 2,5-Diamino-6-(5'-triphosphoryl-3',4'-trihydroxy-2'-oxopentyl)- amino-4-oxopyrimidine  (cytosol)
   Genes: hne:HNE_3203 or upi:EJG51_010020

7. 2-Amino-4-Hydroxy-6-(Erythro-1,2,3-Trihydroxypropyl) Dihydropteridine Triphosphate Hydrolase, EC 3.5.4.16
   2,5-Diamino-6-(5'-triphosphoryl-3',4'-trihydroxy-2'-oxopentyl)- amino-4-oxopyrimidine => H2O + 7,8-Dihydroneopterin 3'-triphosphate  (cytosol)
   Genes: hne:HNE_3203 or upi:EJG51_010020

8. 2-Amino-4-Hydroxy-6-(Erythro-1,2,3-Trihydroxypropyl) Dihydropteridine Triphosphate Phosphohydrolase (Alkaline Optimum), EC 3.1.3.1
   7,8-Dihydroneopterin 3'-triphosphate + 3 H2O => Dihydroneopterin + 3 Phosphate + 2 H+  (cytosol)
   Genes: hne:HNE_3483 or hne:HNE_3501 or bba:Bd3653 or hne:HNE_2455 or azi:AzCIB_1194 or hne:HNE_1260 or hne:HNE_0308

9. Dihydroneopterin Aldolase, EC 4.1.2.25
   Dihydroneopterin <=> Glycolaldehyde + 6-hydroxymethyl dihydropterin  (cytosol)
   Genes: hne:HNE_2365

10. 2-amino-4-hydroxy-6-hydroxymethyldihydropteridine diphosphokinase, EC 2.7.6.3
   6-hydroxymethyl dihydropterin + ATP <=> 2-Amino-4-hydroxy-6-hydroxymethyl-7-8-dihydropteridinediphosphate + AMP + 2 H+  (cytosol)
   Genes: hne:HNE_2364

11. (2-amino-4-hydroxy-7,8-dihydropteridin-6-yl)methyl-diphosphate:4-aminobenzoate 2-amino-4-hydroxydihydropteridine-6-methenyltransferase, EC 2.5.1.15
   ABEE + 2-Amino-4-hydroxy-6-hydroxymethyl-7-8-dihydropteridinediphosphate => PPi + Dihydropteroate  (cytosol)
   Genes: hne:HNE_2366 or vce:Vch1786_I0080

12. 2-Amino-4-hydroxy-6-hydroxymethyl-7,8-dihydropteridine:4-, EC 2.5.1.15
   ABEE + 6-hydroxymethyl dihydropterin <=> H2O + Dihydropteroate  (cytosol)
   Genes: hne:HNE_2366 or vce:Vch1786_I0080

13. 2-Amino-4-Hydroxy-6-(Erythro-1,2,3-Trihydroxypropyl) Dihydropteridine Triphosphate Lyase, EC 4.2.3.12
   7,8-Dihydroneopterin 3'-triphosphate <=> 6-Pyruvoyltetrahydropterin + Triphosphate  (cytosol)
   Genes: hne:HNE_0533

14. 7,8-Dihydroneopterin 3'-Triphosphate Acetaldehyde-Lyase (6-Carboxy-5,6,7,8-Tetrahydropterin And Triphosphate-Forming), EC 4.1.2.50
   H2O + 7,8-Dihydroneopterin 3'-triphosphate <=> 2-amino-4-oxo-3,4,5,6,7,8-hexahydropteridine-6-carboxylate + H+ + Acetaldehyde + Triphosphate  (cytosol)
   Genes: hne:HNE_0533

15. 7-carboxy-7-carbaguanine:ammonia ligase (ADP-forming), EC 6.3.4.20
   2-amino-4-oxo-4,7-dihydro-3H-pyrrolo[2,3-d]pyrimidine-5-carboxylate + ATP + NH3 => 7-Cyano-7-deazaguanine + H2O + ADP + Phosphate + H+  (cytosol)
   Genes: hne:HNE_0531